Cardiolipin Biosynthesis CL(22:5(7Z,10Z,13Z,16Z,19Z)/18:0/14:0/16:0) (SMP0319388)

Organism: Mus musculus
Category: Metabolite Pathway / Metabolic

Description
Cardiolipin (CL) is an important component of the inner mitochondrial membrane where it constitutes about 20% of the total lipid composition. It is essential for the optimal function of numerous enzymes that are involved in mitochondrial energy metabolism (Wikipedia). Cardiolipin biosynthesis occurs mainly in the mitochondria, but there also exists an alternative synthesis route for CDP-diacylglycerol that takes place in the endoplasmic reticulum. This second route may supplement this pathway. All membrane-localized enzymes are coloured dark green in the image. First, dihydroxyacetone phosphate (or glycerone phosphate) from glycolysis is used by the cytosolic enzyme glycerol-3-phosphate dehydrogenase [NAD(+)] to synthesize sn-glycerol 3-phosphate. Second, the mitochondrial outer membrane enzyme glycerol-3-phosphate acyltransferase esterifies an acyl-group to the sn-1 position of sn-glycerol 3-phosphate to form 1-acyl-sn-glycerol 3-phosphate (lysophosphatidic acid or LPA). Third, the enzyme 1-acyl-sn-glycerol-3-phosphate acyltransferase converts LPA into phosphatidic acid (PA or 1,2-diacyl-sn-glycerol 3-phosphate) by esterifying an acyl-group to the sn-2 position of the glycerol backbone. PA is then transferred to the inner mitochondrial membrane to continue cardiolipin synthesis. Fourth, magnesium-dependent phosphatidate cytidylyltransferase catalyzes the conversion of PA into CDP-diacylglycerol. Fifth, CDP-diacylglycerol--glycerol-3-phosphate 3-phosphatidyltransferase synthesizes phosphatidylglycerophosphate (PGP). Sixth, phosphatidylglycerophosphatase and protein-tyrosine phosphatase dephosphorylates PGP to form phosphatidylglycerol (PG). Last, cardiolipin synthase catalyzes the synthesis of cardiolipin by transferring a phosphatidyl group from a second CDP-diacylglycerol to PG. It requires a divalent metal cation cofactor.

Reactions among these elements
1. Dihydroxyacetone phosphate + NADH => Glycerol 3-phosphate + NAD; catalysed by Glycerol-3-phosphate dehydrogenase [NAD(+)], cytoplasmic (Gpd1)
2. Clupanodonoyl-CoA + Glycerol 3-phosphate => Coenzyme A + LysoPA(22:5(7Z,10Z,13Z,16Z,19Z)/0:0); catalysed by Glycerol-3-phosphate acyltransferase (Gpam)
3. LysoPA(22:5(7Z,10Z,13Z,16Z,19Z)/0:0) + Stearoyl-CoA => PA(22:5(7Z,10Z,13Z,16Z,19Z)/18:0) + Coenzyme A; catalysed by 1-Acyl-sn-glycerol-3-phosphate acyltransferase epsilon (Agpat5)
4. Cytidine triphosphate + PA(22:5(7Z,10Z,13Z,16Z,19Z)/18:0) => Pyrophosphate + CDP-DG(22:5(7Z,10Z,13Z,16Z,19Z)/18:0); catalysed by Phosphatidate cytidylyltransferase 2 (Cds2)
5. CDP-DG(22:5(7Z,10Z,13Z,16Z,19Z)/18:0) + Glycerol 3-phosphate => PGP(22:5(7Z,10Z,13Z,16Z,19Z)/18:0) + Cytidine monophosphate; catalysed by CDP-diacylglycerol--glycerol-3-phosphate 3-phosphatidyltransferase, mitochondrial (Pgs1)

Proteins
Glycerol-3-phosphate dehydrogenase [NAD(+)], cytoplasmic (Gpd1, P13707); Glycerol-3-phosphate dehydrogenase [NAD(+)], cytoplasmic (Gpd1, Q5DTS5); 1-Acyl-sn-glycerol-3-phosphate acyltransferase epsilon (Agpat5, Q9D1E8); 1-acyl-sn-glycerol-3-phosphate acyltransferase epsilon (Agpat5, Q8CGN6); Phosphatidate cytidylyltransferase 2 (Cds2, Q99L43); Phosphatidate cytidylyltransferase 2 (Cds2, Q6NSU1); CDP-diacylglycerol--glycerol-3-phosphate 3-phosphatidyltransferase, mitochondrial (Pgs1, Q8BHF7); CDP-diacylglycerol--glycerol-3-phosphate 3-phosphatidyltransferase, mitochondrial (Pgs1, Q8R4R7); Phosphatidylglycerophosphatase and protein-tyrosine phosphatase 1 (Ptpmt1, Q66GT5); Phosphatidylglycerophosphatase and protein-tyrosine phosphatase 1 (Ptpmt1, Q9D622); Glycerol-3-phosphate acyltransferase; Cardiolipin synthase

Genes in the diagram
Gpam, Crls1

Metabolites
CDP-DG(14:0/16:0); CDP-DG(22:5(7Z,10Z,13Z,16Z,19Z)/18:0); Clupanodonoyl-CoA; Coenzyme A; Cytidine monophosphate; Cytidine triphosphate; Dihydroxyacetone phosphate; Glycerol 3-phosphate; Hydrogen Ion; LysoPA(22:5(7Z,10Z,13Z,16Z,19Z)/0:0); NAD; NADH; PA(22:5(7Z,10Z,13Z,16Z,19Z)/18:0); PG(16:0/16:0); PGP(22:5(7Z,10Z,13Z,16Z,19Z)/18:0); Phosphate; Pyrophosphate; Stearoyl-CoA; Water

References
PMID 3027100, PMID 3755721, PMID 3015943, PMID 1721057, PMID 16682971, PMID 16141072